# Carbon metabolism - Borreliella burgdorferi N40
KEGG pathway bbn01200
Organism: Borreliella burgdorferi N40 (Prokaryotes > Bacteria > Spirochaetota > Borreliella)
Genes are placed on KEGG's reference pathway by orthology. The organism may not use every step.
Class: Pathway map

## Glycolysis, core module involving three-carbon compounds (module M00002, complete in this genome)
Step 1: Glycerone phosphate <=> D-Glyceraldehyde 3-phosphate. D-Glyceraldehyde 3-phosphate <=> Glycerone phosphate (R01015, EC 5.3.1.1). Catalysed by triosephosphate isomerase (TIM): tpiA (BbuN40_0055).
Step 2: D-Glyceraldehyde 3-phosphate <=> 3-Phospho-D-glyceroyl phosphate. D-Glyceraldehyde 3-phosphate + Orthophosphate + NAD+ <=> 3-Phospho-D-glyceroyl phosphate + NADH + H+ (R01061, EC 1.2.1.12). Catalysed by glyceraldehyde 3-phosphate dehydrogenase (phosphorylating): gap (BbuN40_0057).
Step 3: 3-Phospho-D-glyceroyl phosphate <=> 3-Phospho-D-glycerate. ATP + 3-Phospho-D-glycerate <=> ADP + 3-Phospho-D-glyceroyl phosphate (R01512, EC 2.7.2.3). Catalysed by phosphoglycerate kinase: pgk (BbuN40_0056).
Step 4: 3-Phospho-D-glycerate <=> 2-Phospho-D-glycerate. 2-Phospho-D-glycerate <=> 3-Phospho-D-glycerate (R01518, EC 5.4.2.11). Catalysed by 2,3-bisphosphoglycerate-dependent phosphoglycerate mutase: BbuN40_0658.
Step 5: 2-Phospho-D-glycerate <=> Phosphoenolpyruvate. 2-Phospho-D-glycerate <=> Phosphoenolpyruvate + H2O (R00658, EC 4.2.1.11). Catalysed by enolase 1/2/3: eno (BbuN40_0337).
Step 6: Phosphoenolpyruvate => Pyruvate. ATP + Pyruvate <=> ADP + Phosphoenolpyruvate (R00200, EC 2.7.1.40). Catalysed by pyruvate kinase: pyk (BbuN40_0348).

## Pentose phosphate pathway, oxidative phase, glucose-6P => ribulose-5P (module M00006, complete in this genome)
Step 1: beta-D-Glucose 6-phosphate => D-Glucono-1,5-lactone 6-phosphate. beta-D-Glucose 6-phosphate + NADP+ <=> D-Glucono-1,5-lactone 6-phosphate + NADPH + H+ (R02736, EC 1.1.1.363, 1.1.1.49). Catalysed by glucose-6-phosphate 1-dehydrogenase: zwf (BbuN40_0636). Alternatively: beta-D-Glucose 6-phosphate + NAD+ <=> D-Glucono-1,5-lactone 6-phosphate + NADH + H+ (R10907, EC 1.1.1.363). Catalysed by glucose-6-phosphate 1-dehydrogenase: zwf.
Step 2: D-Glucono-1,5-lactone 6-phosphate => 6-Phospho-D-gluconate. D-Glucono-1,5-lactone 6-phosphate + H2O <=> 6-Phospho-D-gluconate (R02035, EC 3.1.1.31). Catalysed by 6-phosphogluconolactonase: BbuN40_0222.
Step 3: 6-Phospho-D-gluconate => D-Ribulose 5-phosphate. 6-Phospho-D-gluconate + NADP+ <=> D-Ribulose 5-phosphate + CO2 + NADPH + H+ (R01528, EC 1.1.1.44). Catalysed by 6-phosphogluconate dehydrogenase: gnd (BbuN40_0561). Alternatively: 6-Phospho-D-gluconate + NAD+ <=> D-Ribulose 5-phosphate + CO2 + NADH + H+ (R10221, EC 1.1.1.343). Catalysed by 6-phosphogluconate dehydrogenase: gnd.

## Phosphate acetyltransferase-acetate kinase pathway, acetyl-CoA => acetate (module M00579, complete in this genome)
Step 1: Acetyl-CoA <=> Acetyl phosphate. Acetyl-CoA + Orthophosphate <=> CoA + Acetyl phosphate (R00230, EC 2.3.1.8). Catalysed by phosphate acetyltransferase: pta (BbuN40_0589).
Step 2: Acetyl phosphate <=> Acetate. ATP + Acetate <=> ADP + Acetyl phosphate (R00315, EC 2.7.2.1). Catalysed by acetate kinase: ackA (BbuN40_0622).

## Glycolysis (Embden-Meyerhof pathway), glucose => pyruvate (module M00001, partly present)
Step 1: alpha-D-Glucose => alpha-D-Glucose 6-phosphate. Reaction R01786 or R02189 or R09085. No gene is listed for this step.
Step 2: alpha-D-Glucose 6-phosphate <=> D-Fructose 6-phosphate (R13199, EC 5.3.1.9). Catalysed by glucose-6-phosphate isomerase: pgi (BbuN40_0730).
Step 3: D-Fructose 6-phosphate => D-Fructose 1,6-bisphosphate. ATP + D-Fructose 6-phosphate <=> ADP + D-Fructose 1,6-bisphosphate (R00756, EC 2.7.1.11). Catalysed by 6-phosphofructokinase 1: BbuN40_0727.
Step 4: D-Fructose 1,6-bisphosphate <=> Glycerone phosphate + D-Glyceraldehyde 3-phosphate (R01068, EC 4.1.2.13). Catalysed by fructose-bisphosphate aldolase, class II: fbaA (BbuN40_0445).
Step 5: Glycerone phosphate <=> D-Glyceraldehyde 3-phosphate. Reaction R01015 (tpiA), as in step 1 of module M00002.
Step 6: D-Glyceraldehyde 3-phosphate <=> 3-Phospho-D-glyceroyl phosphate. Reaction R01061 (gap), as in step 2 of module M00002.
Step 7: 3-Phospho-D-glyceroyl phosphate <=> 3-Phospho-D-glycerate. Reaction R01512 (pgk), as in step 3 of module M00002.
Step 8: 3-Phospho-D-glycerate <=> 2-Phospho-D-glycerate. Reaction R01518 (BbuN40_0658), as in step 4 of module M00002.
Step 9: 2-Phospho-D-glycerate <=> Phosphoenolpyruvate. Reaction R00658 (eno), as in step 5 of module M00002.
Step 10: Phosphoenolpyruvate => Pyruvate. Reaction R00200 (pyk), as in step 6 of module M00002.

## Further reactions
- Acetoacetyl-CoA <=> Acetyl-CoA. 2 Acetyl-CoA <=> CoA + Acetoacetyl-CoA (R00238, EC 2.3.1.9). Catalysed by acetyl-CoA C-acetyltransferase: BbuN40_0109.
- D-Erythrose 4-phosphate + Glycerone phosphate => Sedoheptulose 1,7-bisphosphate. Sedoheptulose 1,7-bisphosphate <=> Glycerone phosphate + D-Erythrose 4-phosphate (R01829, EC 4.1.2.13). Catalysed by fructose-bisphosphate aldolase, class II: fbaA.
- D-Ribose 5-phosphate <=> D-Ribulose 5-phosphate (R01056, EC 5.3.1.6). Catalysed by ribose 5-phosphate isomerase A: rpiA (BbuN40_0657).
- Glycine => L-Serine. 5,10-Methylenetetrahydrofolate + Glycine + H2O <=> Tetrahydrofolate + L-Serine (R00945, EC 2.1.2.1). Catalysed by glycine hydroxymethyltransferase: glyA (BbuN40_0601).
- 10-Formyltetrahydrofolate => 5,10-Methenyltetrahydrofolate. 5,10-Methenyltetrahydrofolate + H2O <=> 10-Formyltetrahydrofolate + H+ (R01655, EC 3.5.4.9). Catalysed by methylenetetrahydrofolate dehydrogenase (NADP+) / methenyltetrahydrofolate cyclohydrolase: BbuN40_0026.
- 5,10-Methenyltetrahydrofolate => 5,10-Methylenetetrahydrofolate. 5,10-Methylenetetrahydrofolate + NADP+ <=> 5,10-Methenyltetrahydrofolate + NADPH (R01220, EC 1.5.1.5). Catalysed by methylenetetrahydrofolate dehydrogenase (NADP+) / methenyltetrahydrofolate cyclohydrolase: BbuN40_0026.
- D-Ribose 5-phosphate <=> 5-Phospho-alpha-D-ribose 1-diphosphate. ATP + D-Ribose 5-phosphate <=> AMP + 5-Phospho-alpha-D-ribose 1-diphosphate (R01049, EC 2.7.6.1). Catalysed by ribose-phosphate pyrophosphokinase: BbuN40_0544.
- alpha-D-Glucose 6-phosphate <=> beta-D-Fructose 6-phosphate (R02740, EC 5.3.1.9). Catalysed by glucose-6-phosphate isomerase: pgi.

## Modules complete in this genome
- Glycolysis, core module involving three-carbon compounds (M00002)
- PRPP biosynthesis, ribose-5P => PRPP (M00005)
- Pentose phosphate pathway, oxidative phase, glucose-6P => ribulose-5P (M00006)
- Phosphate acetyltransferase-acetate kinase pathway, acetyl-CoA => acetate (M00579)
